Path2Models BMID000000141245: Porphyrin and chlorophyll metabolism
Organism: Acidilobus saccharovorans (strain DSM 16705 / VKM B-2471 / 345-15)
26 reactions and 24 genes.
The model assigns no subsystems; reactions are grouped by the KEGG pathway of their KEGG reaction, so a group may be only a fragment of its pathway. Arrows are two-way because the pipeline did not curate directions.

1. porphobilinogen:(4-[2-carboxyethyl]-3-[carboxymethyl]pyrrol-2-yl)methyltransferase (hydrolysing), EC 2.5.1.61, 4.2.1.24, 4.3.1.8
   H2O + 4 porphobilinogen(1-) <=> 4 NH4(+) + preuroporphyrinogen(8-)  (intracellular)
   Genes: hemC [ASAC_1203]
   KEGG R00084

2. Hydroxymethylbilane hydro-lyase(cyclizing), EC 4.2.1.75
   H2O + uroporphyrinogen III(8-) <=> preuroporphyrinogen(8-)  (intracellular)
   Genes: ASAC_RS06095 [ASAC_1201]
   KEGG R03165

3. 5-aminolevulinate hydro-lyase (adding 5-aminolevulinate and cyclizing; porphobilinogen-forming), EC 4.2.1.24
   H(+) + 2 H2O + porphobilinogen(1-) <=> 2 5-aminolevulinate  (intracellular)
   Genes: hemB [ASAC_0104] or MetaCyc_GH9G_106_MONOMER
   KEGG R00036

4. (S)-4-Amino-5-oxopentanoate 4,5-aminomutase, EC 5.4.3.8
   5-aminolevulinate <=> (S)-4-amino-5-oxopentanoic acid zwitterion  (intracellular)
   Genes: hemL [ASAC_1204] or MetaCyc_GH9G_1248_MONOMER
   KEGG R02272

5. L-glutamate-semialdehyde: NADP+ oxidoreductase(L-glutamyl-tRNA(Glu)-forming), EC 1.2.1.70
   H(+) + NADPH + L-glutamyl-tRNA(Glu) <=> (S)-4-amino-5-oxopentanoic acid zwitterion + NADP(+) + tRNA(Glu)  (intracellular)
   Genes: ASAC_RS00510 [ASAC_0103] or MetaCyc_GH9G_105_MONOMER
   KEGG R04109

6. L-glutamate:tRNA(Glu) ligase (AMP-forming), EC 6.1.1.17, 6.1.1.24
   ATP + L-glutamate + tRNA(Glu) <=> diphosphate(3-) + AMP + L-glutamyl-tRNA(Glu)  (intracellular)
   Genes: ASAC_RS01710 [ASAC_0333] or MetaCyc_GH9G_345_MONOMER
   KEGG R05578

7. R05222, EC 2.7.7.62
   H(+) + GTP + adenosylcobinamide phosphate(1-) <=> diphosphate(3-) + adenosylcobinamide-GDP  (intracellular)
   KEGG R05222

8. R05223, EC 2.7.8.26
   H(+) + GMP(3-) + adenosylcobalamin <=> adenosylcobinamide-GDP + alpha-ribazole  (intracellular)
   Genes: cobS [ASAC_0145] or MetaCyc_GH9G_148_MONOMER
   KEGG R05223

9. R04594, EC 3.1.3.73
   alpha-ribazole + phosphate <=> alpha-ribazole 5'-phosphate(2-) + H2O  (intracellular)
   Genes: MetaCyc_GH9G_145_MONOMER
   KEGG R04594

10. Nicotinate-nucleotide:dimethylbenzimidazole phospho-D-ribosyltransferase, EC 2.4.2.21
   H(+) + alpha-ribazole 5'-phosphate(2-) + nicotinate <=> 5,6-dimethylbenzimidazole + nicotinate beta-D-ribonucleotide  (intracellular)
   Genes: MetaCyc_GH9G_144_MONOMER
   KEGG R04148

11. S-Adenosyl-L-methionine:uroporphyrin-III C-methyltransferase, EC 4.99.1.4
   H(+) + 2 H(+) + siroheme <=> Fe(2+) + sirohydrochlorin  (intracellular)
   Genes: ASAC_RS00565 [ASAC_0114] or MetaCyc_GH9G_116_MONOMER
   KEGG R02864

12. S-Adenosyl-L-methionine:uroporphyrin-III C-methyltransferase, EC 1.3.1.76, 2.1.1.107
   H(+) + NADH(2-) + sirohydrochlorin <=> NAD(+) + dihydrosirohydrochlorin  (intracellular)
   Genes: ASAC_RS00565 [ASAC_0114]
   KEGG R03947

13. S-adenosyl-L-methionine:uroporphyrin-III C-methyltransferase, EC 2.1.1.107
   H(+) + 2 S-adenosyl-L-homocysteine + dihydrosirohydrochlorin <=> 2 S-adenosyl-L-methionine + uroporphyrinogen III(8-)  (intracellular)
   Genes: cobA [ASAC_1202]
   KEGG R03194

14. coproporphyrinogen-III:S-adenosyl-L-methionine oxidoreductase(decarboxylating), EC 1.3.99.22
   2 CO(2) + 2 5'-deoxyadenosine + protoporphyrinogen(2-) + 2 L-methionine zwitterion <=> 2 S-adenosyl-L-methionine + coproporphyrinogen III(4-)  (intracellular)
   Genes: MetaCyc_GH9G_750_MONOMER
   KEGG R06895

15. S-adenosyl-L-methionine:precorrin-4 C11 methyltransferase, EC 2.1.1.133
   H(+) + precorrin-5(8-) + S-adenosyl-L-homocysteine <=> precorrin-4(8-) + S-adenosyl-L-methionine  (intracellular)
   Genes: MetaCyc_GH9G_1246_MONOMER
   KEGG R05181

16. Coproporphyrinogen:oxygen oxidoreductase(decarboxylating), EC 1.3.3.3
   2 H(+) + dioxygen + coproporphyrinogen III(4-) <=> 2 CO(2) + 2 H2O + protoporphyrinogen(2-)  (intracellular)
   Genes: MetaCyc_GH9G_750_MONOMER
   KEGG R03220

17. L-threonine-O-3-phosphate carboxy-lyase, EC 4.1.1.81
   H(+) + O-phosphonato-L-threonine(2-) <=> CO(2) + (R)-1-ammoniopropan-2-yl phosphate(1-)  (intracellular)
   Genes: ASAC_RS00720 [ASAC_0144]
   KEGG R06530

18. adenosylcobyric acid:(R)-1-aminopropan-2-yl phosphate ligase, EC 6.3.1.10
   H(+) + ADP + adenosylcobinamide phosphate(1-) + phosphate <=> (R)-1-ammoniopropan-2-yl phosphate(1-) + ATP + adenosylcobyrate  (intracellular)
   Genes: ASAC_RS00730 [ASAC_0146] or MetaCyc_GH9G_149_MONOMER
   KEGG R06529

19. adenosylcobyric acid:(R)-1-aminopropan-2-ol ligase (ADP-forming), EC 6.3.1.10
   H(+) + adenosylcobinamide + ADP + phosphate <=> (2R)-2-hydroxypropylammonium + ATP + adenosylcobyrate  (intracellular)
   Genes: ASAC_RS00730 [ASAC_0146]
   KEGG R07302

20. adenosylcobinamide amidohydrolase, EC 3.5.1.90
   H2O + adenosylcobinamide <=> (2R)-2-hydroxypropylammonium + adenosylcobyrate  (intracellular)
   Genes: ASAC_RS00730 [ASAC_0146]
   KEGG R05226

21. R05225, EC 6.3.5.10
   4 H(+) + 4 ADP + adenosylcobyrate + 4 L-glutamate + 4 phosphate <=> adenosylcob(III)yrinate a,c-diamide + 4 H2O + 4 ATP + 4 L-glutamine zwitterion  (intracellular)
   Genes: MetaCyc_GH9G_147_MONOMER
   KEGG R05225

22. R05224, EC 6.3.5.9
   2 H2O + 2 ATP + 2 L-glutamine zwitterion + hydrogenobyrinate <=> 2 H(+) + 2 ADP + 2 L-glutamate + 2 phosphate + hydrogenobyrinate a,c-diamide  (intracellular)
   KEGG R05224

23. hydrogenobyrinic-acid-a,c-diamide:cobalt cobalt-ligase (ADP-forming), EC 6.6.1.2
   H2O + ATP + Co(2+) + hydrogenobyrinate a,c-diamide <=> 3 H(+) + ADP + phosphate + cob(II)yrinic acid a,c diamide(4-)  (intracellular)
   KEGG R05227

24. ATP:cob(I)alamin Co-beta-adenosyltransferase, EC 2.5.1.17
   H(+) + ATP + cob(I)alamin <=> triphosphate(4-) + adenosylcobalamin  (intracellular)
   Genes: MetaCyc_GH9G_803_MONOMER
   KEGG R01492

25. ATP:cobinamide Cobeta-adenosyltransferase, EC 2.5.1.17
   H(+) + cob(I)inamide + ATP <=> triphosphate(4-) + adenosylcobinamide  (intracellular)
   Genes: MetaCyc_GH9G_803_MONOMER
   KEGG R07268

26. Precorrin 8X 11,12-methylmutase, EC 5.4.1.2
   H(+) + precorrin-8X(7-) <=> hydrogenobyrinate  (intracellular)
   KEGG R05177